Pathway: Base excision repair - Shewanella baltica OS678
KEGG pathway sbt03410
Organism: Shewanella baltica OS678 (Prokaryotes > Bacteria > other Gammaproteobacteria > Shewanella)
Genes are placed on KEGG's reference pathway by orthology. The organism may not use every step.
Class: Genetic Information Processing > Replication and repair

Genes
* Sbal678_2108: endonuclease III [K10773; EC 3.2.2.-, 4.2.99.18]
* Sbal678_1094: uracil-DNA glycosylase [K03648; EC 3.2.2.27]
* Sbal678_3202: A/G-specific adenine glycosylase [K03575; EC 3.2.2.31]
* Sbal678_4493: formamidopyrimidine-DNA glycosylase [K10563; EC 3.2.2.23, 4.2.99.18]
* Sbal678_2950: transcriptional regulator, AraC family [K13529; EC 3.2.2.21]
* Sbal678_0014: DNA-3-methyladenine glycosylase I [K01246; EC 3.2.2.20]
* Sbal678_2823: exodeoxyribonuclease III [K01142; EC 3.1.11.2]
* Sbal678_4514: DNA polymerase I [K02335; EC 2.7.7.7]
* Sbal678_3664: single-stranded-DNA-specific exonuclease RecJ [K07462; EC 3.1.-.-]
* Sbal678_2763: DNA ligase, NAD-dependent [K01972; EC 6.5.1.2]
